Nucleotide interconversion in Staphylococcus aureus M1119
Subsystem of AGORA2 Staphylococcus aureus M1119, a genome-scale metabolic model of Staphylococcus aureus M1119, version 2.01. It holds 67 reactions and 30 genes.

- 2,3-cyclic UMP(1-) + H2O => 3-UMP(2-) + H+ in the cytosol. 2,3-Cyclic UMP 3-nucleotidohydrolase (EC 3.1.4.16), encoded by U5U_RS12000 or U5U_RS07285.
- 2,3-Cyclic CMP + H2O => 3-cmp + H+ in the cytosol. 2,3-Cyclic CMP 3-nucleotidohydrolase (EC 3.1.4.16), encoded by U5U_RS12000 or U5U_RS07285.
- 2,3-Cyclic AMP + H2O => 3-AMP(2-) + H+ in the cytosol. 2,3-Cyclic AMP 3-nucleotidohydrolase (EC 3.1.4.16), encoded by U5U_RS07285 or U5U_RS12000.
- 2,3-Cyclic GMP + H2O => 3-GMP + H+ in the cytosol. 2,3-Cyclic GMP 3-nucleotidohydrolase (EC 3.1.4.16), encoded by U5U_RS07285 or U5U_RS12000.
- AMP + ATP <=> 2 ADP in the cytosol. Adenylate Kinase (EC 2.7.4.3), encoded by 1158470.3.20_17.peg.
- AMP + triphosphate(5-) <=> ADP + Diphosphate in the cytosol. adenylate kinase (Inorganic triphosphate) (EC 2.7.4.3), encoded by U5U_RS04245.
- AMP + GTP <=> ADP + GDP in the cytosol. Adentylate Kinase (GTP) (EC 2.7.4.10, 2.7.4.4), encoded by 1158470.3.20_17.peg.
- ATP => 3,5-cyclic AMP(1-) + Diphosphate in the cytosol. Adenylate Cyclase (EC 4.6.1.1), encoded by U5U_RS11900 or U5U_RS11900.
- ADPribose + H2O => AMP + 2 H+ + alpha-D-Ribose 5-phosphate in the cytosol. ADPribose Diphosphatase (EC 3.6.1.13), encoded by U5U_RS14715.
- H2O + adenosine 3,5-bismonophosphate(4-) => AMP + phosphate in the cytosol. 3, 5-Bisphosphate Nucleotidase (EC 3.1.3.7, 3.1.3.97), no gene assigned.
- ATP + Cytidine => ADP + CMP + H+ in the cytosol. ATPcytidine 5-Phosphotransferase (EC 2.7.1.213, 2.7.1.48), encoded by U5U_RS15265.
- Cytidine + GTP => CMP + GDP + H+ in the cytosol. cytidine kinase (GTP) (EC 2.7.1.213, 2.7.1.48), encoded by U5U_RS15265.
- ATP + CMP <=> ADP + CDP in the cytosol. Cytidylate Kinase (CMP) (EC 2.7.4.14, 2.7.4.25), encoded by U5U_RS14260.
- AMP + CTP <=> ADP + CDP in the cytosol. adenylate kinase (CTP), encoded by 1158470.3.20_17.peg.
- ATP + CDP <=> ADP + CTP in the cytosol. Nucleoside-Diphosphate Kinase (ATP:CDP) (EC 2.7.4.6), encoded by U5U_RS14220.
- CTP + Reduced thioredoxin => dCTP + H2O + Oxidized thioredoxin in the cytosol. ribonucleoside-triphosphate reductase (CTP) (EC 1.17.4.2), encoded by U5U_RS06140.
- AMP + dCTP <=> ADP + dCDP in the cytosol. adenylate kinase (dCTP), encoded by 1158470.3.20_17.peg.
- ATP + dCMP <=> ADP + dCDP in the cytosol. Cytidylate Kinase (dCMP) (EC 2.7.4.13, 2.7.4.14, 2.7.4.25), encoded by U5U_RS14260.
- ATP + dCDP <=> ADP + dCTP in the cytosol. Nucleoside-Diphosphate Kinase (ATP:dCDP) (EC 2.7.4.6), encoded by U5U_RS14220.
- CDP + Reduced thioredoxin => dCDP + H2O + Oxidized thioredoxin in the cytosol. Ribonucleoside-Diphosphate Reductase (CDP) (EC 1.17.4.1), encoded by U5U_RS10655 and U5U_RS10650 and U5U_RS10660.
- ATP + Deoxyuridine => ADP + dUMP + H+ in the cytosol. Deoxyuridine Kinase (ATP:Deoxyuridine) (EC 2.7.1.145, 2.7.1.21), encoded by U5U_RS17835.
- dUMP + 5,10-Methylenetetrahydrofolate => 7,8-Dihydrofolate + dTMP in the cytosol. Thymidylate Synthase (EC 2.1.1.45), encoded by 1158470.3.1880_20.peg.
- ATP + dTMP => ADP + dTDP in the cytosol. DTMP Kinase (EC 2.7.4.12, 2.7.4.13, 2.7.4.9), encoded by U5U_RS08815.
- AMP + dTTP <=> ADP + dTDP in the cytosol. adenylate kinase (dTTP), encoded by 1158470.3.20_17.peg.
- ATP + dTDP <=> ADP + dTTP in the cytosol. Nucleoside-Diphosphate Kinase (ATP:dTDP) (EC 2.7.4.6), encoded by U5U_RS14220.
- Deoxyuridine + phosphate <=> 2-Deoxy-D-ribose 1-phosphate + uracil in the cytosol. Deoxyuridine Phosphorylase (EC 2.4.2.1, 2.4.2.2, 2.4.2.3, 2.4.2.4), encoded by (U5U_RS07240 or U5U_RS17930) or U5U_RS17920.
- H2O + Inosine => Hypoxanthine + D-ribose in the cytosol. Inosine hydrolase (EC 3.2.2.8), encoded by U5U_RS07765.
- ATP + GDP <=> ADP + GTP in the cytosol. Nucleoside-Diphosphate Kinase (ATP:GDP) (EC 2.7.4.6), encoded by U5U_RS14220.
- ATP + UDP <=> ADP + UTP in the cytosol. Nucleoside-Diphosphate Kinase (ATP:UDP) (EC 2.7.4.6), encoded by 1158470.3.1921_16.peg.
- ATP + Ammonium + UTP => ADP + CTP + 2 H+ + phosphate in the cytosol. CTP Synthase (NH3) (EC 6.3.4.2), encoded by U5U_RS17875.
- Cytidine + UTP => CMP + H+ + UDP in the cytosol. UTPcytidine 5-phosphotransferase (EC 2.7.1.48), encoded by U5U_RS15265.
- Reduced thioredoxin + UTP => dUTP + H2O + Oxidized thioredoxin in the cytosol. ribonucleoside-triphosphate reductase (UTP) (EC 1.17.4.2), encoded by U5U_RS06140.
- AMP + dUTP <=> ADP + dUDP in the cytosol. adenylate kinase (dUTP), encoded by 1158470.3.20_17.peg.
- ATP + dUDP <=> ADP + dUTP in the cytosol. Nucleoside-Diphosphate Kinase (ATP:dUDP) (EC 2.7.4.6), encoded by U5U_RS14220.
- AMP + UTP <=> ADP + UDP in the cytosol. Uridine triphosphate:AMP phosphotransferase (EC 2.7.4.10), encoded by 1158470.3.20_17.peg.
- AMP + H2O => Adenosine + phosphate in the cytosol. 5-Nucleotidase (AMP) (EC 3.1.3.5), encoded by U5U_RS06740.
- Adenosine + phosphate <=> Adenine + alpha-D-Ribose 1-phosphate in the cytosol. Purine-Nucleoside Phosphorylase (Adenosine) (EC 2.4.2.1), encoded by U5U_RS07240 or U5U_RS17930.
- phosphate + xanthosine <=> alpha-D-Ribose 1-phosphate + Xanthine in the cytosol. Purine-Nucleoside Phosphorylase (Xanthosine) (EC 2.4.2.-, 2.4.2.1), encoded by U5U_RS07240 or U5U_RS17930.
- ADP + Reduced thioredoxin => dADP + H2O + Oxidized thioredoxin in the cytosol. Ribonucleoside-Diphosphate Reductase (ADP) (EC 1.17.4.1), encoded by U5U_RS10655 and U5U_RS10650 and U5U_RS10660.
- AMP + dATP <=> ADP + dADP in the cytosol. adenylate kinase (dATP), encoded by 1158470.3.20_17.peg.
- dATP + GMP <=> dADP + GDP in the cytosol. guanylate kinase (GMPdATP) (EC 2.7.4.8), encoded by U5U_RS12945.
- ATP + dADP <=> ADP + dATP in the cytosol. Nucleoside-Diphosphate Kinase (ATP:dADP) (EC 2.7.4.6), encoded by U5U_RS14220.
- ATP + dAMP(2-) <=> ADP + dADP in the cytosol. ATP:AMP Phosphotransferase Ec:2.7.4.11, encoded by U5U_RS04245.
- GDP + Reduced thioredoxin => dGDP + H2O + Oxidized thioredoxin in the cytosol. Ribonucleoside-Diphosphate Reductase (GDP) (EC 1.17.4.1), encoded by U5U_RS10660 and U5U_RS10650 and U5U_RS10655.
- AMP + dGTP <=> ADP + dGDP in the cytosol. adenylate kinase (dGTP), encoded by 1158470.3.20_17.peg.
- ATP + dGMP <=> ADP + dGDP in the cytosol. Deoxyguanylate Kinase (dGMP:ATP) (EC 2.7.4.12, 2.7.4.13, 2.7.4.8), encoded by U5U_RS12945.
- ATP + dGDP <=> ADP + dGTP in the cytosol. Nucleoside-Diphosphate Kinase (ATP:dGDP) (EC 2.7.4.6), encoded by U5U_RS14220.
- Reduced thioredoxin + UDP => dUDP + H2O + Oxidized thioredoxin in the cytosol. Ribonucleoside-Diphosphate Reductase (UDP) (EC 1.17.4.1), encoded by U5U_RS10650 and U5U_RS10660 and U5U_RS10655.
- ATP + Reduced thioredoxin => dATP + H2O + Oxidized thioredoxin in the cytosol. ribonucleoside-triphosphate reductase (ATP) (EC 1.17.4.2), encoded by U5U_RS06140.
- GTP + Reduced thioredoxin => dGTP + H2O + Oxidized thioredoxin in the cytosol. ribonucleoside-triphosphate reductase (GTP) (EC 1.17.4.2), encoded by U5U_RS06140.
- ATP + Thymidine => ADP + dTMP + H+ in the cytosol. Thymidine Kinase (ATP:Thymidine) (EC 2.7.1.145, 2.7.1.21), encoded by U5U_RS17835.
- ATP + UMP => ADP + UDP in the cytosol. uridylate kinase (UMP) (EC 2.7.4.22), no gene assigned.
- L-aspartate + GTP + IMP => N6-(1,2-Dicarboxyethyl)-AMP + GDP + 2 H+ + phosphate in the cytosol. Adenylosuccinate Synthase (EC 6.3.4.4), encoded by 1158470.3.513.peg.
- Cytidine + ITP(3-) => CMP + H+ + IDP(3-) in the cytosol. ITPcytidine 5-phosphotransferase (EC 2.7.4.14), encoded by U5U_RS14260.
- ATP + IDP(3-) <=> ADP + ITP(3-) in the cytosol. Nucleoside-Diphosphate Kinase (ATP:IDP) (EC 2.7.4.6), encoded by U5U_RS14220.
- ATP + 2-deoxyadenosine => ADP + dAMP(2-) + H+ in the cytosol. Deoxyadenosine Kinase (EC 2.7.1.145, 2.7.1.74, 2.7.1.76), encoded by (U5U_RS09785 or U5U_RS09790) and (U5U_RS09785 or U5U_RS09790).
- dAMP(2-) + H2O => 2-deoxyadenosine + phosphate in the cytosol. 5-Nucleotidase (dAMP) (EC 3.1.3.5, 3.1.3.89), encoded by U5U_RS06740.
- ATP + GMP <=> ADP + GDP in the cytosol. Guanylate Kinase (GMP:ATP) (EC 2.7.4.8), encoded by U5U_RS12945.
- GMP + 2 H+ + NADPH => IMP + NADP+ + Ammonium in the cytosol. GMP Reductase (EC 1.7.1.7), encoded by 1158470.3.1793.peg.
- H2O + IMP + NAD+ => H+ + NADH + Xanthosine 5-phosphate in the cytosol. IMP Dehydrogenase (EC 1.1.1.205), encoded by 1158470.3.877_21.peg.
- ATP + L-glutamine + H2O + Xanthosine 5-phosphate => AMP + L-glutamate + GMP + 2 H+ + Diphosphate in the cytosol. GMP Synthase (EC 6.3.5.2), encoded by 1158470.3.876_17.peg.
- GMP + H2O => Guanosine + phosphate in the cytosol. 5-Nucleotidase (GMP) (EC 3.1.3.5), encoded by U5U_RS06740.
- Guanosine + H2O => Guanine + D-ribose in the cytosol. Guanosine ribohydrolase (EC 3.2.2.1), encoded by U5U_RS07765.
- H2O + Xanthosine 5-phosphate => phosphate + xanthosine in the cytosol. 5-Nucleotidase (XMP) (EC 3.1.3.5), encoded by U5U_RS06740.
- H2O + xanthosine => D-ribose + Xanthine in the cytosol. Xanthosine hydrolase (EC 3.2.2.8), encoded by U5U_RS07765.
- dGMP + H2O => Deoxyguanosine + phosphate in the cytosol. 5-Nucleotidase (dGMP) (EC 3.1.3.5, 3.1.3.89), encoded by U5U_RS06740.
- ATP + Deoxyguanosine => ADP + dGMP + H+ in the cytosol. ATP:Deoxyguanosine 5-Phosphotransferase (EC 2.7.1.113), encoded by (U5U_RS09785 or U5U_RS09790) and (U5U_RS09785 or U5U_RS09790).